Selenoamino acid metabolism in Arabidopsis thaliana
Subsystem of manualGapfilling (sysbiolux/ISB705MetabolicNetworkModeling), a genome-scale metabolic model of Arabidopsis thaliana. It holds 14 reactions and 29 genes.

reaction | equation | compartment | EC | gene rule | PMID
R03600_c: sulphite reductase | Reduced ferredoxin + Selenite → H2O_c + Oxidized ferredoxin + Selenide | unknownCompartment3 | - | SIR | -
R04771_c: S-adenosylmethionine synthetase 1 (SAM1) | ATP_c + H2O_c + Selenomethionine → Orthophosphate_c + Pyrophosphate_c + Se-Adenosylselenomethionine | unknownCompartment3 | - | MAT3 or MTO3 | -
R04929_c: sulfate adenylyltransferase 3 / ATP-sulfurylase 3 (APS3) | ATP_c + Selenate ⇌ Adenylylselenate + Pyrophosphate_c | unknownCompartment3 | - | APS3 or APS4 | -
R04928_c: Adenylyl sulfate kinase 1 (AKN1) | ATP_c + Adenylylselenate → 3'-Phosphoadenylylselenate + ADP_c | unknownCompartment3 | - | APK4 | -
R04939_c: protein arginine N-methyltransferase family protein | R + Se-Adenosylselenomethionine → CH3-R + Se-Adenosylselenohomocysteine | unknownCompartment3 | - | AT1G50000 or PRMT1A or DIM1A or AT3G13180 or PRMT6 or AT3G27180 or PRMT7 or PRMT11 or AT5G57300 or DIM1B | -
R04936_c: adenosylhomocysteinase, putative / S-adenosyl-L-homocysteine hydrolase, putative / AdoHcyase, putative | H2O_c + Se-Adenosylselenohomocysteine → Adenosine + Selenohomocysteine | unknownCompartment3 | - | SAHH2 | -
R04941_c: cystathionine beta-lyase, chloroplast / beta-cystathionase / cysteine lyase (CBL) | H2O_c + Selenocystathionine → NH3_c + Pyruvate_c + Selenohomocysteine | unknownCompartment3 | - | - | -
R03601_c: pyridoxal-5'-phosphate-dependent enzyme, beta family protein | O-Acetyl-L-serine + Selenide → Acetate_c + Selenocysteine | unknownCompartment3 | - | AT1G55880 or OASB or CS26 or CYSD1 or OASA2 or CYSC1 or DES1 | -
R04944_c: cystathionine gamma-synthase, chloroplast / O-succinylhomoserine (Thiol)-lyase (CGS) | O-Phosphorylhomoserine + Selenocysteine → Orthophosphate_c + Selenocystathionine | unknownCompartment3 | - | MTO1 | -
R04945_c: cystathionine gamma-synthase, chloroplast / O-succinylhomoserine (Thiol)-lyase (CGS) | O-Acetylhomoserine + Selenocysteine → Acetate_c + Selenocystathionine | unknownCompartment3 | - | MTO1 | -
R04946_c: cystathionine gamma-synthase, chloroplast / O-succinylhomoserine (Thiol)-lyase (CGS) | O-Succinylhomoserine + Selenocysteine → Selenocystathionine + Succinate_c | unknownCompartment3 | - | MTO1 | -
R04772_c: methionine S-methyltransferase (gb|AAD49574.1) | S-Adenosyl-L-methionine + Selenomethionine → S-Adenosyl-L-homocysteine + Se-Methylselenomethionine | unknownCompartment3 | - | MMT | -
R04773_c: methionyl-tRNA synthetase / methionine--tRNA ligase / MetRS (cpMetRS) | ATP_c + Selenomethionine + tRNA(Met)_c → AMP_c + Pyrophosphate_c + Selenomethionyl-tRNA(Met) | unknownCompartment3 | - | OVA1 or AT4G13780 | -
R04935_c: gamma-glutamyltranspeptidase family protein | (5-L-Glutamyl)-peptide + Se-Methylselenocysteine → Peptide + gamma-Glutamyl-Se-methylselenocysteine | unknownCompartment3 | - | GGT1 | -